Cardiolipin Biosynthesis CL(i-16:0/i-16:0/i-20:0/25:0) (PW467824)

Organism: Homo sapiens
Category: Metabolic

Reactions among these elements:
1. Dihydroxyacetone phosphate + NADH => Glycerol 3-phosphate + NAD; enzyme: Glycerol-3-phosphate dehydrogenase [NAD(+)], cytoplasmic (GPD1)

Proteins:
Glycerol-3-phosphate dehydrogenase [NAD(+)], cytoplasmic (GPD1, P21695); 1-Acyl-sn-glycerol-3-phosphate acyltransferase epsilon (AGPAT5, Q9NUQ2); Phosphatidate cytidylyltransferase 2 (CDS2, O95674); CDP-diacylglycerol--glycerol-3-phosphate 3-phosphatidyltransferase, mitochondrial (PGS1, Q32NB8); Phosphatidylglycerophosphatase and protein-tyrosine phosphatase 1 (PTPMT1, Q8WUK0); Cardiolipin synthase (CRLS1, Q9UJA2); Glycerol-3-phosphate acyltransferase

Genes in the diagram:
GPAM

Metabolites:
CDP-DG(i-16:0/i-16:0); Coenzyme A; Cytidine monophosphate; Cytidine triphosphate; Dihydroxyacetone phosphate; Glycerol 3-phosphate; Hydrogen Ion; Isohexadecanoyl-CoA; NAD; NADH; PG(16:0/16:0); Phosphate; Pyrophosphate; Water

Description:
Cardiolipin (CL) is an important component of the inner mitochondrial membrane where it constitutes about 20% of the total lipid composition. It is essential for the optimal function of numerous enzymes that are involved in mitochondrial energy metabolism (Wikipedia). Cardiolipin biosynthesis occurs mainly in the mitochondria, but there also exists an alternative synthesis route for CDP-diacylglycerol that takes place in the endoplasmic reticulum. This second route may supplement this pathway. All membrane-localized enzymes are coloured dark green in the image. First, dihydroxyacetone phosphate (or glycerone phosphate) from glycolysis is used by the cytosolic enzyme glycerol-3-phosphate dehydrogenase [NAD(+)] to synthesize sn-glycerol 3-phosphate. Second, the mitochondrial outer membrane enzyme glycerol-3-phosphate acyltransferase esterifies an acyl-group to the sn-1 position of sn-glycerol 3-phosphate to form 1-acyl-sn-glycerol 3-phosphate (lysophosphatidic acid or LPA). Third, the enzyme 1-acyl-sn-glycerol-3-phosphate acyltransferase converts LPA into phosphatidic acid (PA or 1,2-diacyl-sn-glycerol 3-phosphate) by esterifying an acyl-group to the sn-2 position of the glycerol backbone. PA is then transferred to the inner mitochondrial membrane to continue cardiolipin synthesis. Fourth, magnesium-dependent phosphatidate cytidylyltransferase catalyzes the conversion of PA into CDP-diacylglycerol. Fifth, CDP-diacylglycerol--glycerol-3-phosphate 3-phosphatidyltransferase synthesizes phosphatidylglycerophosphate (PGP). Sixth, phosphatidylglycerophosphatase and protein-tyrosine phosphatase dephosphorylates PGP to form phosphatidylglycerol (PG). Last, cardiolipin synthase catalyzes the synthesis of cardiolipin by transferring a phosphatidyl group from a second CDP-diacylglycerol to PG. It requires a divalent metal cation cofactor.

References:
PMID 16678169, PMID 21173190, PMID 22409430, PMID 16460752